# Nucleotide metabolism - Psychrobacter sp. KH172YL61
KEGG pathway pky01232
Organism: Psychrobacter sp. KH172YL61 (Prokaryotes > Bacteria > other Gammaproteobacteria > Psychrobacter)
Projected from a reference pathway through KEGG orthologs, so not all of it need apply to this organism.
Class: Pathway map

Deoxyribonucleotide biosynthesis, ADP/GDP/CDP/UDP => dATP/dGTP/dCTP/dUTP (module M00053, complete in this genome):
1. ADP => dADP. dADP + Thioredoxin disulfide + H2O <=> Thioredoxin + ADP (R02017, EC 1.17.4.1). Catalysed by ribonucleoside-diphosphate reductase alpha chain: PKHYL_23730; ribonucleoside-diphosphate reductase beta chain: nrdB (PKHYL_23830).
2. dADP <=> dATP. ATP + dADP <=> ADP + dATP (R01137, EC 2.7.4.6). Catalysed by nucleoside-diphosphate kinase: ndk (PKHYL_30060).
3. New starting compound: GDP => dGDP. dGDP + Thioredoxin disulfide + H2O <=> GDP + Thioredoxin (R02019, EC 1.17.4.1). Catalysed by ribonucleoside-diphosphate reductase alpha chain: PKHYL_23730; ribonucleoside-diphosphate reductase beta chain: nrdB.
4. dGDP <=> dGTP. ATP + dGDP <=> ADP + dGTP (R01857, EC 2.7.4.6). Catalysed by nucleoside-diphosphate kinase: ndk.
5. New starting compound: CDP => dCDP. dCDP + Thioredoxin disulfide + H2O <=> Thioredoxin + CDP (R02024, EC 1.17.4.1). Catalysed by ribonucleoside-diphosphate reductase alpha chain: PKHYL_23730; ribonucleoside-diphosphate reductase beta chain: nrdB.
6. dCDP <=> dCTP. ATP + dCDP <=> ADP + dCTP (R02326, EC 2.7.4.6). Catalysed by nucleoside-diphosphate kinase: ndk.
7. New starting compound: UDP <=> dUDP. dUDP + Thioredoxin disulfide + H2O <=> Thioredoxin + UDP (R02018, EC 1.17.4.1). Catalysed by ribonucleoside-diphosphate reductase alpha chain: PKHYL_23730; ribonucleoside-diphosphate reductase beta chain: nrdB.
8. dUDP <=> dUTP. ATP + dUDP <=> ADP + dUTP (R02331, EC 2.7.4.6). Catalysed by nucleoside-diphosphate kinase: ndk.

Pyrimidine deoxyribonucleotide biosynthesis, UDP => dTTP (module M00938, complete in this genome):
1. UDP <=> dUDP. Reaction R02018 (PKHYL_23730, nrdB), as in step 7 of module M00053.
2. dUDP <=> dUTP. Reaction R02331 (ndk), as in step 8 of module M00053.
3. dUTP => dUMP. dUTP + H2O <=> dUMP + Diphosphate (R02100, EC 3.6.1.23). Catalysed by dUTP diphosphatase: dut (PKHYL_31140).
4. dUMP => dTMP. dUMP + 5,10-Methylenetetrahydrofolate <=> Dihydrofolate + dTMP (R02101, EC 2.1.1.45). Catalysed by thymidylate synthase: thyA (PKHYL_38190), PKHYL_40680.
5. dTMP => dTDP. ATP + dTMP <=> ADP + dTDP (R02094, EC 2.7.4.9). Catalysed by dTMP kinase: PKHYL_02390.
6. dTDP <=> dTTP. ATP + dTDP <=> ADP + dTTP (R02093, EC 2.7.4.6). Catalysed by nucleoside-diphosphate kinase: ndk.

Guanine ribonucleotide biosynthesis, IMP => GDP,GTP (module M00050, complete in this genome):
1. IMP => Xanthosine 5'-phosphate. IMP + NAD+ + H2O <=> Xanthosine 5'-phosphate + NADH + H+ (R01130, EC 1.1.1.205). Catalysed by IMP dehydrogenase: guaB (PKHYL_16930).
2. Xanthosine 5'-phosphate => GMP. ATP + Xanthosine 5'-phosphate + Ammonia <=> AMP + Diphosphate + GMP (R01230, EC 6.3.5.2). Catalysed by GMP synthase (glutamine-hydrolysing): PKHYL_00320. Alternatively: ATP + Xanthosine 5'-phosphate + L-Glutamine + H2O <=> AMP + Diphosphate + GMP + L-Glutamate (R01231, EC 6.3.5.2). Catalysed by GMP synthase (glutamine-hydrolysing): PKHYL_00320.
3. GMP <=> GDP. ATP + GMP <=> ADP + GDP (R00332, EC 2.7.4.8). Catalysed by guanylate kinase: gmk (PKHYL_33080).
4. GDP <=> GTP. ATP + GDP <=> ADP + GTP (R00330, EC 2.7.4.6). Catalysed by nucleoside-diphosphate kinase: ndk.

Pyrimidine ribonucleotide biosynthesis, UMP => UDP/UTP,CDP/CTP (module M00052, complete in this genome):
1. UMP <=> UDP. ATP + UMP <=> ADP + UDP (R00158, EC 2.7.4.22). Catalysed by uridylate kinase: pyrH (PKHYL_28680).
2. UDP <=> UTP. ATP + UDP <=> ADP + UTP (R00156, EC 2.7.4.6). Catalysed by nucleoside-diphosphate kinase: ndk.
3. UTP => CTP. ATP + UTP + Ammonia <=> ADP + Orthophosphate + CTP (R00571, EC 6.3.4.2). Catalysed by CTP synthase: pyrG (PKHYL_09160). Alternatively: ATP + UTP + L-Glutamine + H2O <=> ADP + Orthophosphate + CTP + L-Glutamate (R00573, EC 6.3.4.2). Catalysed by CTP synthase: pyrG.
4. CTP <=> CDP. ATP + CDP <=> ADP + CTP (R00570, EC 2.7.4.6). Catalysed by nucleoside-diphosphate kinase: ndk.

Adenine ribonucleotide biosynthesis, IMP => ADP,ATP (module M00049, complete in this genome):
1. IMP => N6-(1,2-Dicarboxyethyl)-AMP. GTP + IMP + L-Aspartate <=> GDP + Orthophosphate + N6-(1,2-Dicarboxyethyl)-AMP (R01135, EC 6.3.4.4). Catalysed by adenylosuccinate synthase: purA (PKHYL_30120).
2. N6-(1,2-Dicarboxyethyl)-AMP => AMP. N6-(1,2-Dicarboxyethyl)-AMP <=> Fumarate + AMP (R01083, EC 4.3.2.2). Catalysed by adenylosuccinate lyase: purB (PKHYL_23220).
3. AMP <=> ADP. ATP + AMP <=> 2 ADP (R00127, EC 2.7.4.3). Catalysed by adenylate kinase: adk (PKHYL_11980).
4. ADP <=> ATP. ATP + NDP <=> ADP + Nucleoside triphosphate (R00331, EC 2.7.4.6). Catalysed by nucleoside-diphosphate kinase: ndk.

Guanine ribonucleotide degradation, GMP => Urate (module M00959, complete in this genome):
1. GMP => Guanosine. GMP + H2O <=> Guanosine + Orthophosphate (R01227, EC 3.1.3.5). Catalysed by 5'/3'-nucleotidase: surE (PKHYL_29880).
2. Guanosine <=> Guanine. Guanosine + Orthophosphate <=> Guanine + alpha-D-Ribose 1-phosphate (R02147, EC 2.4.2.1). Catalysed by purine/pyrimidine-nucleoside phosphorylase: PKHYL_01030, PKHYL_14580.
3. Guanine => Xanthine. Guanine + H2O <=> Xanthine + Ammonia (R01676, EC 3.5.4.3). Catalysed by guanine deaminase: PKHYL_23500.
4. Xanthine => Urate. Xanthine + NAD+ + H2O <=> Urate + NADH + H+ (R02103, EC 1.17.1.4). Catalysed by xanthine dehydrogenase YagR molybdenum-binding subunit: PKHYL_08340; xanthine dehydrogenase YagS FAD-binding subunit: PKHYL_08320; xanthine dehydrogenase small subunit: xdhA (PKHYL_23540); xanthine dehydrogenase large subunit: PKHYL_23530.

Adenine ribonucleotide degradation, AMP => Urate (module M00958, partly present):
1. AMP => IMP. Reaction R00181. No gene is listed for this step.
2. IMP => Inosine. IMP + H2O <=> Inosine + Orthophosphate (R01126, EC 3.1.3.5). Catalysed by 5'/3'-nucleotidase: surE.
3. From the substrate of step 1: AMP => Adenosine. AMP + H2O <=> Adenosine + Orthophosphate (R00183, EC 3.1.3.5). Catalysed by 5'/3'-nucleotidase: surE.
4. Adenosine => Inosine. Reaction R01560. No gene is listed for this step.
5. Inosine <=> Hypoxanthine. Inosine + Orthophosphate <=> Hypoxanthine + alpha-D-Ribose 1-phosphate (R01863, EC 2.4.2.1). Catalysed by purine/pyrimidine-nucleoside phosphorylase: PKHYL_01030, PKHYL_14580.
6. Hypoxanthine => Xanthine. Hypoxanthine + NAD+ + H2O <=> Xanthine + NADH + H+ (R01768, EC 1.17.1.4). Catalysed by xanthine dehydrogenase YagR molybdenum-binding subunit: PKHYL_08340; xanthine dehydrogenase YagS FAD-binding subunit: PKHYL_08320; xanthine dehydrogenase small subunit: xdhA; xanthine dehydrogenase large subunit: PKHYL_23530.
7. Xanthine => Urate. Reaction R02103 (PKHYL_08340, PKHYL_08320, xdhA, PKHYL_23530), as in step 4 of module M00959.

Further reactions:
Adenine <=> AMP. AMP + Diphosphate <=> Adenine + 5-Phospho-alpha-D-ribose 1-diphosphate (R00190, EC 2.4.2.7). Catalysed by adenine phosphoribosyltransferase: apt (PKHYL_22190).
Adenine => Hypoxanthine. Adenine + H2O <=> Hypoxanthine + Ammonia (R01244, EC 3.5.4.2). Catalysed by adenine deaminase: add (PKHYL_07360).
Hypoxanthine => IMP. IMP + Diphosphate <=> Hypoxanthine + 5-Phospho-alpha-D-ribose 1-diphosphate (R01132, EC 2.4.2.8). Catalysed by hypoxanthine phosphoribosyltransferase: PKHYL_20770.
dGTP => Deoxyguanosine. dGTP + H2O <=> Deoxyguanosine + Triphosphate (R01856, EC 3.1.5.1). Catalysed by dGTPase: PKHYL_25720.
dGMP => Deoxyguanosine. dGMP + H2O <=> Deoxyguanosine + Orthophosphate (R01968, EC 3.1.3.5). Catalysed by 5'/3'-nucleotidase: surE.
Guanine => GMP. GMP + Diphosphate <=> Guanine + 5-Phospho-alpha-D-ribose 1-diphosphate (R01229, EC 2.4.2.8). Catalysed by hypoxanthine phosphoribosyltransferase: PKHYL_20770.
dGMP <=> dGDP. ATP + dGMP <=> ADP + dGDP (R02090, EC 2.7.4.8). Catalysed by guanylate kinase: gmk.
Cytosine => Uracil. Cytosine + H2O <=> Uracil + Ammonia (R00974, EC 3.5.4.1). Catalysed by cytosine/creatinine deaminase: PKHYL_38290.
Uracil => UMP. UMP + Diphosphate <=> Uracil + 5-Phospho-alpha-D-ribose 1-diphosphate (R00966, EC 2.4.2.9). Catalysed by uracil phosphoribosyltransferase: upp (PKHYL_37120).
UMP => Uridine. UMP + H2O <=> Uridine + Orthophosphate (R00963, EC 3.1.3.5). Catalysed by 5'/3'-nucleotidase: surE.
Uridine <=> Uracil. Uridine + Orthophosphate <=> Uracil + alpha-D-Ribose 1-phosphate (R01876, EC 2.4.2.2). Catalysed by purine/pyrimidine-nucleoside phosphorylase: PKHYL_01030, PKHYL_14580.
CMP => Cytidine. CMP + H2O <=> Cytidine + Orthophosphate (R00511, EC 3.1.3.5). Catalysed by 5'/3'-nucleotidase: surE.
CMP <=> CDP. ATP + CMP <=> ADP + CDP (R00512, EC 2.7.4.25). Catalysed by CMP/dCMP kinase: cmk1 (PKHYL_27980).
Cytidine <=> Cytosine. Cytidine + Orthophosphate <=> Cytosine + alpha-D-Ribose 1-phosphate (R02296, EC 2.4.2.2). Catalysed by purine/pyrimidine-nucleoside phosphorylase: PKHYL_01030, PKHYL_14580.
dUMP => dUDP. ATP + dUMP <=> ADP + dUDP (R02098, EC 2.7.4.9). Catalysed by dTMP kinase: PKHYL_02390.
dUMP => Deoxyuridine. dUMP + H2O <=> Deoxyuridine + Orthophosphate (R02102, EC 3.1.3.5). Catalysed by 5'/3'-nucleotidase: surE.
dCMP => Deoxycytidine. dCMP + H2O <=> Deoxycytidine + Orthophosphate (R01664, EC 3.1.3.5). Catalysed by 5'/3'-nucleotidase: surE.
dCMP <=> dCDP. ATP + dCMP <=> ADP + dCDP (R01665, EC 2.7.4.25). Catalysed by CMP/dCMP kinase: cmk1.
dCTP => dUTP. dCTP + H2O <=> dUTP + Ammonia (R02325, EC 3.5.4.13). Catalysed by dCTP deaminase: dcd (PKHYL_26240).
dTMP => Thymidine. dTMP + H2O <=> Thymidine + Orthophosphate (R01569, EC 3.1.3.5). Catalysed by 5'/3'-nucleotidase: surE.
Thymidine <=> Thymine. Thymidine + Orthophosphate <=> Thymine + 2-Deoxy-D-ribose 1-phosphate (R01570, EC 2.4.2.2). Catalysed by purine/pyrimidine-nucleoside phosphorylase: PKHYL_01030, PKHYL_14580.
dTTP => dTMP. dTTP + H2O <=> dTMP + Diphosphate (R11323, EC 3.6.1.9, 3.6.1.-). Catalysed by nucleoside triphosphate diphosphatase: mazG (PKHYL_01880); nucleoside triphosphate pyrophosphatase: PKHYL_32380.
Adenosine <=> Adenine. Adenosine + Orthophosphate <=> Adenine + alpha-D-Ribose 1-phosphate (R01561, EC 2.4.2.1). Catalysed by purine/pyrimidine-nucleoside phosphorylase: PKHYL_01030, PKHYL_14580.
Xanthine => Xanthosine 5'-phosphate. Xanthosine 5'-phosphate + Diphosphate <=> Xanthine + 5-Phospho-alpha-D-ribose 1-diphosphate (R02142, EC 2.4.2.8). Catalysed by hypoxanthine phosphoribosyltransferase: PKHYL_20770.
Xanthosine 5'-phosphate => Xanthosine. Xanthosine 5'-phosphate + H2O <=> Xanthosine + Orthophosphate (R02719, EC 3.1.3.5). Catalysed by 5'/3'-nucleotidase: surE.
Xanthosine <=> Xanthine. Xanthosine + Orthophosphate <=> Xanthine + alpha-D-Ribose 1-phosphate (R02297, EC 2.4.2.1). Catalysed by purine/pyrimidine-nucleoside phosphorylase: PKHYL_01030, PKHYL_14580.
ATP => AMP. ATP + H2O <=> AMP + Diphosphate (R00087, EC 3.6.1.9). Catalysed by nucleoside triphosphate diphosphatase: mazG.
GTP => GMP. GTP + H2O <=> GMP + Diphosphate (R00426, EC 3.6.1.9). Catalysed by nucleoside triphosphate diphosphatase: mazG.
UTP => UMP. UTP + H2O <=> UMP + Diphosphate (R00662, EC 3.6.1.9, 3.6.1.-). Catalysed by nucleoside triphosphate diphosphatase: mazG; nucleoside triphosphate pyrophosphatase: PKHYL_32380; UTP pyrophosphatase: PKHYL_10550.
CTP => CMP. CTP + H2O <=> CMP + Diphosphate (R00515, EC 3.6.1.9, 3.6.1.-). Catalysed by nucleoside triphosphate diphosphatase: mazG; nucleoside triphosphate pyrophosphatase: PKHYL_32380.
XTP => Xanthosine 5'-phosphate. XTP + H2O <=> Xanthosine 5'-phosphate + Diphosphate (R02720, EC 3.6.1.66). Catalysed by XTP/dITP diphosphohydrolase: PKHYL_36580.
dIDP <=> dITP. ATP + dIDP <=> ADP + dITP (R03530, EC 2.7.4.6). Catalysed by nucleoside-diphosphate kinase: ndk.
dITP => 2'-Deoxyinosine 5'-phosphate. dITP + H2O <=> 2'-Deoxyinosine 5'-phosphate + Diphosphate (R03531, EC 3.6.1.66). Catalysed by XTP/dITP diphosphohydrolase: PKHYL_36580.
2'-Deoxyinosine 5'-phosphate => Deoxyinosine. 2'-Deoxyinosine 5'-phosphate + H2O <=> Deoxyinosine + Orthophosphate (R12958, EC 3.1.3.5). Catalysed by 5'/3'-nucleotidase: surE.
IDP <=> ITP. ATP + IDP <=> ADP + ITP (R00722, EC 2.7.4.6). Catalysed by nucleoside-diphosphate kinase: ndk.
dAMP <=> dADP. ATP + dAMP <=> ADP + dADP (R01547, EC 2.7.4.3). Catalysed by adenylate kinase: adk.
dAMP => Deoxyadenosine. dAMP + H2O <=> Deoxyadenosine + Orthophosphate (R02088, EC 3.1.3.5). Catalysed by 5'/3'-nucleotidase: surE.

Modules complete in this genome:
Adenine ribonucleotide biosynthesis, IMP => ADP,ATP (M00049)
Guanine ribonucleotide biosynthesis, IMP => GDP,GTP (M00050)
Pyrimidine ribonucleotide biosynthesis, UMP => UDP/UTP,CDP/CTP (M00052)
Deoxyribonucleotide biosynthesis, ADP/GDP/CDP/UDP => dATP/dGTP/dCTP/dUTP (M00053)
Pyrimidine deoxyribonucleotide biosynthesis, UDP => dTTP (M00938)
Guanine ribonucleotide degradation, GMP => Urate (M00959)
